Cardiolipin Biosynthesis CL(i-13:0/a-13:0/a-15:0/i-19:0)[rac] (SMP0357531)

Organism: Homo sapiens
Category: Metabolite Pathway / Metabolic

Summary
Cardiolipin (CL) is an important component of the inner mitochondrial membrane where it constitutes about 20% of the total lipid composition. It is essential for the optimal function of numerous enzymes that are involved in mitochondrial energy metabolism (Wikipedia). Cardiolipin biosynthesis occurs mainly in the mitochondria, but there also exists an alternative synthesis route for CDP-diacylglycerol that takes place in the endoplasmic reticulum. This second route may supplement this pathway. All membrane-localized enzymes are coloured dark green in the image. First, dihydroxyacetone phosphate (or glycerone phosphate) from glycolysis is used by the cytosolic enzyme glycerol-3-phosphate dehydrogenase [NAD(+)] to synthesize sn-glycerol 3-phosphate. Second, the mitochondrial outer membrane enzyme glycerol-3-phosphate acyltransferase esterifies an acyl-group to the sn-1 position of sn-glycerol 3-phosphate to form 1-acyl-sn-glycerol 3-phosphate (lysophosphatidic acid or LPA). Third, the enzyme 1-acyl-sn-glycerol-3-phosphate acyltransferase converts LPA into phosphatidic acid (PA or 1,2-diacyl-sn-glycerol 3-phosphate) by esterifying an acyl-group to the sn-2 position of the glycerol backbone. PA is then transferred to the inner mitochondrial membrane to continue cardiolipin synthesis. Fourth, magnesium-dependent phosphatidate cytidylyltransferase catalyzes the conversion of PA into CDP-diacylglycerol. Fifth, CDP-diacylglycerol--glycerol-3-phosphate 3-phosphatidyltransferase synthesizes phosphatidylglycerophosphate (PGP). Sixth, phosphatidylglycerophosphatase and protein-tyrosine phosphatase dephosphorylates PGP to form phosphatidylglycerol (PG). Last, cardiolipin synthase catalyzes the synthesis of cardiolipin by transferring a phosphatidyl group from a second CDP-diacylglycerol to PG. It requires a divalent metal cation cofactor.

Reactions among these elements
1. Dihydroxyacetone phosphate + NADH => Glycerol 3-phosphate + NAD; enzyme: Glycerol-3-phosphate dehydrogenase [NAD(+)], cytoplasmic (GPD1)
2. Isotridecanoyl-CoA + Glycerol 3-phosphate => Coenzyme A + LysoPA(i-13:0/0:0); enzyme: Glycerol-3-phosphate acyltransferase (GPAM)
3. LysoPA(i-13:0/0:0) + Anteisotridecanoyl-CoA => PA(i-13:0/a-13:0) + Coenzyme A; enzyme: 1-Acyl-sn-glycerol-3-phosphate acyltransferase epsilon (AGPAT5)
4. Cytidine triphosphate + PA(i-13:0/a-13:0) => Pyrophosphate + CDP-DG(i-13:0/a-13:0); enzyme: Phosphatidate cytidylyltransferase 2 (CDS2)
5. CDP-DG(i-13:0/a-13:0) + Glycerol 3-phosphate => PGP(i-13:0/a-13:0) + Cytidine monophosphate; enzyme: CDP-diacylglycerol--glycerol-3-phosphate 3-phosphatidyltransferase, mitochondrial (PGS1)

Proteins
Glycerol-3-phosphate dehydrogenase [NAD(+)], cytoplasmic (GPD1, P21695); 1-Acyl-sn-glycerol-3-phosphate acyltransferase epsilon (AGPAT5, Q9NUQ2); Phosphatidate cytidylyltransferase 2 (CDS2, O95674); CDP-diacylglycerol--glycerol-3-phosphate 3-phosphatidyltransferase, mitochondrial (PGS1, Q32NB8); Phosphatidylglycerophosphatase and protein-tyrosine phosphatase 1 (PTPMT1, Q8WUK0); Cardiolipin synthase (CRLS1, Q9UJA2); Glycerol-3-phosphate acyltransferase

Genes in the diagram
GPAM

Metabolites
Anteisotridecanoyl-CoA; CDP-DG(a-15:0/i-19:0); CDP-DG(i-13:0/a-13:0); Coenzyme A; Cytidine monophosphate; Cytidine triphosphate; Dihydroxyacetone phosphate; Glycerol 3-phosphate; Hydrogen Ion; Isotridecanoyl-CoA; LysoPA(i-13:0/0:0); NAD; NADH; PA(i-13:0/a-13:0); PG(16:0/16:0); PGP(i-13:0/a-13:0); Phosphate; Pyrophosphate; Water

References
PMID 16678169, PMID 21173190, PMID 22409430, PMID 16460752, PMID 24549054, PMID 7772607, PMID 14702039, PMID 17974005